SRR9275192.asm1 (Gibbons-Lab/2021_microbiome_course_data): Butanoate metabolism
Organism: an organism or community that the file does not name
13 reactions and 8 genes.
The model file names no subsystems; reactions are grouped by the subsystem or pathway that their identifiers have in BiGG, VMH, KEGG or MetaCyc, so a group may be only a fragment of its pathway.

reaction | equation | compartment | EC | gene rule | PMID
ALCD4y: Alcohol dehydrogenase (butanol) NADP depnedent | Butanol + Nicotinamide adenine dinucleotide phosphate => Butanal + H+ + Nicotinamide adenine dinucleotide phosphate - reduced | cytosol | 1.1.1.-, 1.1.1.1, 1.1.1.188, 1.1.1.2, 1.1.1.21 | k141_16_155 | -
BTS: Butanol synthase | Butanal + H+ + Nicotinamide adenine dinucleotide - reduced <=> 1-Butanol + Nicotinamide adenine dinucleotide | cytosol | 1.1.1.- | k141_16_155 | -
BTS_nadph: Butanol synthase (NADPH) | Butanal + H+ + Nicotinamide adenine dinucleotide phosphate - reduced => 1-Butanol + Nicotinamide adenine dinucleotide phosphate | cytosol | 1.1.1.-, 1.1.1.1, 1.1.1.188, 1.1.1.2, 1.1.1.21 | k141_16_155 or k141_16_63 | -
BDH: 3-HYDROXYBUTYRATE-DEHYDROGENASE-RXN | (R)-3-Hydroxybutanoate + Nicotinamide adenine dinucleotide <=> Acetoacetate + H+ + Nicotinamide adenine dinucleotide - reduced | cytosol | 1.1.1.30 | k141_5_5 | -
BNOCA | Butanoyl-CoA + H+ + Nicotinamide adenine dinucleotide phosphate - reduced => Butanal + Coenzyme A + Nicotinamide adenine dinucleotide phosphate | cytosol | - | k141_16_155 | -
BTCOARx: Butyryl-coA reductase (NADH) | Butanoyl-CoA + H+ + Nicotinamide adenine dinucleotide - reduced => Butanal + Coenzyme A + Nicotinamide adenine dinucleotide | cytosol | 1.2.1.10, 1.2.1.57, 1.2.1.87 | k141_16_155 | -
BTDD_RR: R R  butanediol dehydrogenase | R R 2 3 Butanediol + Nicotinamide adenine dinucleotide <=> R Acetoin + H+ + Nicotinamide adenine dinucleotide - reduced | cytosol | 1.1.1.4 | k141_16_159 | -
BUTKr: Butyrate kinase | ATP + Butyrate (n-C4:0) <=> ADP + Butanoyl phosphate | cytosol | 2.7.2.7 | - | -
PBUTT: Phosphate butyryltransferase | Butanoyl-CoA + Phosphate <=> Butanoyl phosphate + Coenzyme A | cytosol | 2.3.1.19 | k141_52_185 | -
HBCO_nadp: 3-Hydroxybutanoyl-CoA:NADP+ oxidoreductase | Acetoacetyl-CoA + H+ + Nicotinamide adenine dinucleotide phosphate - reduced <=> (S)-3-Hydroxybutanoyl-CoA + Nicotinamide adenine dinucleotide phosphate | cytosol | 1.1.1.157, 1.1.1.35 | k141_11_91 | -
HCO3E: HCO3 equilibration reaction | CO2 + H2O <=> H+ + Bicarbonate | cytosol | 4.2.1.1 | k141_23_8 (can also be spontaneous) | -
HMGL_2 | Hydroxymethylglutaryl CoA => Acetoacetate + Acetyl-CoA | cytosol | - | k141_11_91 | -
AAAN | Acetaldehyde + Acetyl-CoA + H+ + Nicotinamide adenine dinucleotide - reduced <=> S-acetoin + Coenzyme A + Nicotinamide adenine dinucleotide | cytosol | - | k141_52_83 | -